Organism: Escherichia coli
Category: Metabolic

## Description
Phospholipids are membrane components in E. coli. The major phospholipids of E. coli are phosphatidylethanolamine, phosphatidylglycerol and cardiolipin. All phospholipids contain sn-glycerol-3-phosphate esterified with fatty acids at the sn-1 and sn-2 positions. The reaction starts from a glycerone phosphate (dihydroxyacetone phosphate) produced in glycolysis. The glycerone phosphate is transformed to a sn-glycerol 3-phosphate (glycerol 3 phosphate) by NADPH driven glycerol-3-phosphate dehydrogenase. Sn-glycerol 3-phosphate is transformed to a 1-acyl-sn-glycerol 3-phosphate(1-oleyl-2-lyso-phosphatidate , 1-palmitoylglycerol 3-phosphate , 1-stearoyl-sn-glycerol 3-phosphate). This can be achieve by a sn-glycerol-3-phosphate 1-0-acyltransferase that interacts either with a long-chain acyl-CoA or with an acyl-[acp]. The 1-acyl-sn-glycerol 3-phosphate is transformed into a 1,2-diacyl-sn-glycerol 3-phosphate through a 1-acylglycerol-3-phosphate O-acyltransferase. This compound is then converted into a CPD-diacylglycerol through a CTP (phosphatidate cytididyltransferase. CPD-diacylglycerol can be transformed either to a L-1-phosphatidylserine or a L-1-phosphatidylglycerol-phosphate through a phosphatidylserine synthase or a phosphatidylglycerophosphate synthase respectively. The L-1-phosphatidylserine transforms into L-1-phosphatidylethanolamine through a phosphatidylserine decarboxylase, o the other hand L-1-phosphatidylglycerol-phosphate gets transformed into a L-1-phosphatidyl-glycerol through a phosphatidylglycerophosphatase. These 2 products combines produce a cardiolipin and a ethanolamine. The L-1 phosphatidyl-glycerol can also interact with cardiolipin synthase resulting in a glycerol and a cardiolipin.

## References
PMID 26443744

Pathway: Phospholipid Biosynthesis CL(14:1(9Z)/14:1(9Z)/16:1(11Z)/20:0) (PW759876)